Atrazine degradation - Sulfitobacter sp. PM12
KEGG pathway sulp00791
Organism: Sulfitobacter sp. PM12 (Prokaryotes > Bacteria > Alphaproteobacteria > Sulfitobacter)
Projected from a reference pathway through KEGG orthologs, so not all of it need apply to this organism.
Only part of this genome's gene assignments is listed here.
Class: Metabolism > Xenobiotics biodegradation and metabolism

[Reactions]
Urea => CO2. Urea + H2O <=> CO2 + 2 Ammonia (R00131, EC 3.5.1.5). Catalysed by urease subunit alpha: ureC (AADW22_03370); urease subunit beta: AADW22_03375.
Urea => HCO3-. Urea + 2 H2O <=> HCO3- + 2 Ammonia (R13420, EC 3.5.1.5). Catalysed by urease subunit alpha: ureC; urease subunit beta: AADW22_03375.
